One subsystem of 1006543.3 (emmamglass/PATHGENN), a genome-scale metabolic model of Staphylococcus aureus subsp. aureus T0131: 6 reactions and 1 gene.
The model file names no subsystems; reactions are grouped by the subsystem or pathway that their identifiers have in BiGG, VMH, KEGG or MetaCyc, so a group may be only a fragment of its pathway.
The model names genes by KEGG entries, such as suk:SAA6008_02097. These are probably homologs, not this organism's own genes.

reaction | equation | compartment | EC | gene rule | PMID
2-(2'-methylthio)ethylmalate hydroxymutase | 2-(2'-Methylthio)ethylmalate <=> 3-(2'-Methylthio)ethylmalate | cytosol | 5.4.4.- | suk:SAA6008_02097 | -
2-(3'-methylthio)heptylmalate hydroxymutase | 2-(7'-Methylthio)heptylmalate <=> 3-(7'-Methylthio)heptylmalate | cytosol | 5.4.4.- | suk:SAA6008_02097 | -
2-(3'-methylthio)butylmalate hydroxymutase | 2-(4'-Methylthio)butylmalate <=> 3-(4'-Methylthio)butylmalate | cytosol | 5.4.4.- | suk:SAA6008_02097 | -
2-(3'-methylthio)pentylmalate hydroxymutase | 2-(5'-Methylthio)pentylmalate <=> 3-(5'-Methylthio)pentylmalate | cytosol | 5.4.4.- | suk:SAA6008_02097 | -
2-(3'-methylthio)hexylmalate hydroxymutase | 2-(6'-Methylthio)hexylmalate <=> 3-(6'-Methylthio)hexylmalate | cytosol | 5.4.4.- | suk:SAA6008_02097 | -
2-(3'-methylthio)propylmalate hydroxymutase | 2-(3'-Methylthio)propylmalate <=> 3-(3'-Methylthio)propylmalate | cytosol | 5.4.4.- | suk:SAA6008_02097 | -

Subsystem: Glucosinolate biosynthesis